Riboflavin metabolism in an organism or community that the file does not name
Subsystem of allOutput (diCenzo-GC/S_meliloti_pSymA_swapping), a genome-scale metabolic model of an organism or community that the file does not name. It holds 9 reactions and 7 genes.
The model file names no subsystems; reactions are grouped by the subsystem or pathway that their identifiers have in BiGG, VMH, KEGG or MetaCyc, so a group may be only a fragment of its pathway.

reaction | equation | compartment | EC | gene rule | PMID
pyrimidine phosphatase | H2O + 5-Amino-6--5-phosphoribitylaminouracil -> H+ + Phosphate + 4--1-D-Ribitylamino-5-aminouracil | cytosol | 3.1.3.-, 3.1.3.104 | unknown gene | -
6,7-Dimethyl-8-(1-D-ribityl)lumazine:6,7-dimethyl-8-(1-D-ribityl) | 4--1-D-Ribitylamino-5-aminouracil + 3-4-dihydroxy-2-butanone4-phosphate <-> 2 H2O + H+ + Phosphate + 6-7-Dimethyl-8--1-D-ribityllumazine | cytosol | 2.5.1.78 | Annotation_Ak83.CDS.13010 or Annotation_Ak83.CDS.11828 | -
6,7-Dimethyl-8-(1-D-ribityl)lumazine:6,7-dimethyl-8-(1-D-ribityl) | 2 6-7-Dimethyl-8--1-D-ribityllumazine -> Riboflavin + 4--1-D-Ribitylamino-5-aminouracil | cytosol | 2.5.1.9 | Annotation_Ak83.CDS.11824 | -
ATP:riboflavin 5'-phosphotransferase | Riboflavin + ATP <-> ADP + FMN | cytosol | 2.7.1.26 | Annotation_Ak83.CDS.11322 and Annotation_Ak83.CDS.11322 | -
ATP:FMN adenylyltransferase | ATP + FMN -> FAD + PPi | cytosol | 2.7.7.2 | Annotation_Ak83.CDS.11322 and Annotation_Ak83.CDS.11322 | -
GTP 7,8-8,9-dihydrolase (pyrophosphate-forming) | 3 H2O + GTP -> PPi + H+ + Formate + 2,5-Diamino-6-(5'-phosphoribosylamino)-4-pyrimidineone | cytosol | 3.5.4.25 | Annotation_Ak83.CDS.11426 | -
2,5-Diamino-6-hydroxy-4-(5-phosphoribosylamino)-pyrimidine | H2O + H+ + 2,5-Diamino-6-(5'-phosphoribosylamino)-4-pyrimidineone -> NH3 + 5-Amino-6--5-phosphoribosylaminouracil | cytosol | 3.5.4.26 | (Annotation_Ak83.CDS.11823 and Annotation_Ak83.CDS.11823) or Annotation_Ak83.CDS.13447 | -
5-amino-6-(5-phosphoribitylamino)uracil:NADP+ 1'-oxidoreductase | NADP + 5-Amino-6--5-phosphoribitylaminouracil <-> NADPH + H+ + 5-Amino-6--5-phosphoribosylaminouracil | cytosol | 1.1.1.193 | Annotation_Ak83.CDS.11823 | -
3,4-Dihydroxy-2-butanone 4-phosphate synthase | D-Ribulose5-phosphate -> H+ + Formate + 3-4-dihydroxy-2-butanone4-phosphate | cytosol | 4.1.99.12 | Annotation_Ak83.CDS.11426 and Annotation_Ak83.CDS.11426 | -